L-lysine degradation I in an organism or community that the file does not name
Subsystem of MAG1 (Sahak212/metabolic_models), a genome-scale metabolic model of an organism or community that the file does not name. It holds 8 reactions and 4 genes.

- H+ + L-Lysine → CO2 + Cadaverine in the cytosol. L-lysine carboxy-lyase (cadaverine-forming) (EC 4.1.1.18), encoded by gnl_Prokka_MAG1_2_2326041_2328311. KEGG R00462; MetaNetX MNXR101256.
- 2 H+ + NADH + beta-Alanine ⇌ H2O + NAD + 3-Aminopropanal in the cytosol. 3-aminopropanal:NAD+ oxidoreductase (EC 1.2.1.3, 1.1.1.70), encoded by gnl_Prokka_MAG1_2_1930225_1931640. KEGG R00904; MetaNetX MNXR95748.
- 2-Oxoglutarate + Putrescine → L-Glutamate + 4-Aminobutanal in the cytosol. putrescine:2-oxoglutarate aminotransferase (EC 2.6.1.82), encoded by gnl_Prokka_MAG1_2_1325593_1324469. KEGG R01155; MetaNetX MNXR103337.
- 2-Oxoglutarate + 5-Aminopentanoate ⇌ L-Glutamate + 5-Oxopentanoate in the cytosol. 5-Aminopentanoate:2-oxoglutarate aminotransferase (EC 2.6.1.48), no gene assigned. KEGG R02274; MetaNetX MNXR95904.
- H2O + NAD + 5-Oxopentanoate ⇌ 2 H+ + NADH + Glutarate in the cytosol. glutarate-semialdehyde:NAD+ oxidoreductase (EC 1.2.1.20), encoded by gnl_Prokka_MAG1_2_1930225_1931640. KEGG R02401; MetaNetX MNXR102248.
- H2O + NAD + 4-Aminobutanal → 2 H+ + NADH + GABA in the cytosol. 4-aminobutanal:NAD+ 1-oxidoreductase (EC 1.2.1.3, 1.1.1.70), encoded by gnl_Prokka_MAG1_2_1930225_1931640. KEGG R02549; MetaNetX MNXR95191.
- 4-Aminobutanal ⇌ H2O + 1-Pyrroline in the cytosol. rxn05118 (EC 2.6.1.82), encoded by gnl_Prokka_MAG1_2_1325593_1324469. KEGG R07408; MetaNetX MNXR103470.
- 2 H2O + NAD + 1-Pyrroline → 2 H+ + NADH + GABA in the cytosol. 1-pyrroline dehydrogenase (EC 1.2.1.19, 1.5.1.35), encoded by gnl_Prokka_MAG1_2_1930216_1931697. MetaNetX MNXR114986.